One subsystem of Path2Models BMID000000140451, a genome-scale metabolic model of Micrococcus luteus (strain ATCC 4698 / DSM 20030 / JCM 1464 / NBRC 3333 / NCIMB 9278 / NCTC 2665 / VKM Ac-2230): 3 reactions and 4 genes.
The model assigns no subsystems; reactions are grouped by the KEGG pathway of their KEGG reaction, so a group may be only a fragment of its pathway. Arrows are two-way because the pipeline did not curate directions.

1. L-Valine:2-oxoglutarate aminotransferase, EC 2.6.1.42, 2.6.1.6
   3-methyl-2-oxobutanoate + L-glutamate <-> L-valine zwitterion + 2-oxoglutarate  (intracellular)
   Genes: Mlut_08600 or Mlut_16360 or MetaCyc_GHH6_1887_MONOMER or MetaCyc_GHH6_858_MONOMER

2. L-Isoleucine:2-oxoglutarate aminotransferase, EC 2.6.1.42, 2.6.1.67
   2-oxoglutarate + L-isoleucine zwitterion <-> (S)-3-methyl-2-oxovalerate + L-glutamate  (intracellular)
   Genes: Mlut_08600 or MetaCyc_GHH6_1887_MONOMER or MetaCyc_GHH6_858_MONOMER

3. L-Leucine:2-oxoglutarate aminotransferase, EC 2.6.1.42, 2.6.1.6, 2.6.1.67
   4-methyl-2-oxopentanoate + L-glutamate <-> L-leucine zwitterion + 2-oxoglutarate  (intracellular)
   Genes: Mlut_08600 or MetaCyc_GHH6_1887_MONOMER or MetaCyc_GHH6_858_MONOMER

Subsystem: Glucosinolate biosynthesis